# Chloroalkane and chloroalkene degradation - Devosia sp. I507
KEGG pathway dei00625
Organism: Devosia sp. I507 (Prokaryotes > Bacteria > Alphaproteobacteria > Devosia)
Projected from a reference pathway through KEGG orthologs, so not all of it need apply to this organism.
Class: Metabolism > Xenobiotics biodegradation and metabolism

Reactions:
- Chloroacetaldehyde => Chloroacetic acid. Chloroacetaldehyde + NAD+ + H2O <=> Chloroacetic acid + NADH + H+ (R05286, EC 1.2.1.3). Catalysed by aldehyde dehydrogenase (NAD+): C4375_04530.
- trans-3-Chloro-2-propene-1-ol => trans-3-Chloroallyl aldehyde. trans-3-Chloro-2-propene-1-ol + NAD+ <=> trans-3-Chloroallyl aldehyde + NADH + H+ (R05233, EC 1.1.1.1). Catalysed by S-(hydroxymethyl)glutathione dehydrogenase / alcohol dehydrogenase: C4375_16170.
- trans-3-Chloroallyl aldehyde => trans-3-Chloroacrylic acid. trans-3-Chloroallyl aldehyde + H2O <=> trans-3-Chloroacrylic acid + 2 H+ (R05237, EC 1.2.1.3). Catalysed by aldehyde dehydrogenase (NAD+): C4375_04530.
- cis-3-Chloro-2-propene-1-ol => cis-3-Chloroallyl aldehyde. cis-3-Chloro-2-propene-1-ol + NAD+ <=> cis-3-Chloroallyl aldehyde + NADH + H+ (R05234, EC 1.1.1.1). Catalysed by S-(hydroxymethyl)glutathione dehydrogenase / alcohol dehydrogenase: C4375_16170.
- cis-3-Chloroallyl aldehyde => cis-3-Chloroacrylic acid. cis-3-Chloroallyl aldehyde + H2O <=> cis-3-Chloroacrylic acid + 2 H+ (R05238, EC 1.2.1.3). Catalysed by aldehyde dehydrogenase (NAD+): C4375_04530.
